Saccharomyces cerevisiae-M-839.6428285154686 (SandraCastilloPriego/CarveFungi): Thiamine metabolism
Organism: Saccharomyces cerevisiae
7 reactions and 6 genes.
The model file names no subsystems; reactions are grouped by the subsystem or pathway that their identifiers have in BiGG, VMH, KEGG or MetaCyc, so a group may be only a fragment of its pathway.

reaction | equation | compartment | EC | gene rule | PMID
UF01133_C: NAD+:glycine ADP-D-ribosyltransferase (dehydroalanine-producing) (2.4.2.60) | glycine zwitterion + NAD(1-) + L-cysteine zwitterion → ADP-5-ethyl-4-methylthiazole-2-carboxylate(3-) + 3 H2O + 2 H+ + nicotinamide + dehydroalanine | cytosol | 2.4.2.60 | - | -
UF02903_C: nudix hydrolase | ADP-5-ethyl-4-methylthiazole-2-carboxylate(3-) + H2O → 2-(2-carboxy-4-methylthiazol-5-yl)ethyl phosphate + AMP(2-) + 2 H+ | cytosol | - | - | -
UF01158_C: 2-methyl-4-amino-5-hydroxymethylpyrimidine-diphosphate:2-(2-carboxy-4-methylthiazol-5-yl)ethyl phosphate 2-methyl-4-aminopyrimidine-5-methenyltransferase (2.5.1.3) | 2-(2-carboxy-4-methylthiazol-5-yl)ethyl phosphate + 4-amino-2-methyl-5-diphosphonatooxymethylpyrimidine(3-) + 2 H+ → CO2 + diphosphate(3-) + thiamine(+) monophosphate(2-) | cytosol | 2.5.1.3 | NP_015110.1 | -
UF01415_C: ATP:thiamin-phosphate phosphotransferase (2.7.4.16) | ATP(4-) + thiamine(+) monophosphate(2-) → ADP(3-) + thiamine(+) diphosphate(3-) | cytosol | 2.7.4.16 | - | -
UF01414_C: ATP:thiamine-diphosphate phosphotransferase (2.7.4.15|2.7.6.2) | ATP(4-) + thiamine(+) diphosphate(3-) → ADP(3-) + thiamine(+) triphosphate(4-) | cytosol | 2.7.4.15, 2.7.6.2 | NP_012676.3 or NP_014786.1 | -
UF01960_C: 5-amino-1-(5-phospho-D-ribosyl)imidazole formate-lyase (decarboxylating, 4-amino-2-methyl-5-phosphomethylpyrimidine-forming) (4.1.99.17) | 5-amino-1-(5-phosphonato-D-ribosyl)imidazol-3-ium + S-adenosyl-L-methionine zwitterion → 4-amino-2-methyl-5-phosphonatooxymethylpyrimidine(2-) + 5'-deoxyadenosine + L-methionine zwitterion + formate + carbon monoxide | cytosol | 4.1.99.17 | - | -
UF01458_C: ATP:4-amino-2-methyl-5-phosphomethylpyrimidine phosphotransferase (2.7.4.7) | 4-amino-2-methyl-5-phosphonatooxymethylpyrimidine(2-) + ATP(4-) → 4-amino-2-methyl-5-diphosphonatooxymethylpyrimidine(3-) + ADP(3-) | cytosol | 2.7.4.7 | NP_015065.1 or NP_014586.1 or NP_015446.2 | -